AGORA2 Escherichia coli C639 08: Tyrosine metabolism
Organism: Escherichia coli C639 08
10 reactions and 22 genes.

1. 3, 4-Dihydroxyphenylethyleneglycol:NAD+ Oxidoreductase, EC 1.1.1.1
   3,4-Dihydroxymandelaldehyde + H+ + NADH <=> 3,4-Dihydroxyphenylethyleneglycol + NAD+  (cytosol)
   Genes: ECC63908_RS08860 or ECC63908_RS16550 or WP_000737363.1 or WP_001058802.1 or ECC63908_RS13525 or ECC63908_RS10135 or ECC63908_RS00225 or WP_001314371.1 or ECC63908_RS03935
   Rhea 31150; KEGG R04880; MetaNetX MNXR94833

2. Arogenate dehydrogenase (NAD+), EC 1.3.1.43
   L-Arogenate + NAD+ <=> CO2 + NADH + L-tyrosine  (cytosol)
   Genes: 1126911.3.4682_10_23.peg
   MetaNetX MNXR7251

3. 2-iminoacetate synthase
   S-Adenosyl-L-methionine + NADPH + L-tyrosine <=> 5-Deoxyadenosine + H+ + Iminoglycine + L-methionine + NADP+ + p-Cresol  (cytosol)
   Genes: 1126911.3.1170.peg

4. Tyrosine Transaminase, EC 2.6.1.1, 2.6.1.5, 2.6.1.57, 2.6.1.9
   2-Oxoglutarate + L-tyrosine <=> 3-(4-hydroxyphenyl)pyruvate + L-glutamate  (cytosol)
   Genes: 1126911.3.3309_21.peg or 1126911.3.4120_20.peg or 1126911.3.506_21.peg or 1126911.3.7_21.peg or 1126911.3.859_16.peg
   KEGG R00734; MetaNetX MNXR105000

5. 4-Hydroxyphenylpyruvate:Oxygen Oxidoreductase, EC 1.13.11.27
   3-(4-hydroxyphenyl)pyruvate + O2 => CO2 + homogentisate  (cytosol)
   Genes: ECC63908_RS14565 or ECC63908_RS14565
   Rhea 16192; KEGG R02521; MetaNetX MNXR94843

6. 4-Hydroxyphenylpyruvate:oxygen oxidoreductase (decarboxylating)
   2 3-(4-hydroxyphenyl)pyruvate + O2 => 2 4-hydroxyphenylacetate + 2 CO2  (cytosol)
   Genes: WP_000815366.1

7. 3-Maleylpyruvate cis-trans-isomerase
   Maleylpyruvate <=> 3-Fumarylpyruvate  (cytosol)
   Genes: WP_000969371.1 or WP_000861334.1

8. prephenate dehydrogenase, EC 1.3.1.12
   NAD+ + Prephenate => 3-(4-hydroxyphenyl)pyruvate + CO2 + NADH  (cytosol)
   Genes: 1126911.3.4682_10_23.peg
   MetaNetX MNXR4402

9. PrephenateNADP+ oxidoreductase(decarboxylating), EC 1.3.1.13
   NADP+ + Prephenate => 3-(4-hydroxyphenyl)pyruvate + CO2 + NADPH  (cytosol)
   Genes: ECC63908_RS24010
   MetaNetX MNXR4403

10. ATP:[protein]-L-tyrosine O-phosphotransferase (receptor-type)
   ATP + H+ + Protein tyrosine <=> Protein Tyrosine Phosphate + ADP  (cytosol)
   Genes: WP_024214909.1